Nucleotide metabolism - Jannaschia ovalis
KEGG pathway jov01232
Organism: Jannaschia ovalis (Prokaryotes > Bacteria > Alphaproteobacteria > Jannaschia)
Genes are placed on KEGG's reference pathway by orthology. The organism may not use every step.
Only part of this genome's gene assignments is listed here.
Class: Pathway map

Guanine ribonucleotide biosynthesis, IMP => GDP,GTP (module M00050, complete in this genome):
(1) IMP => Xanthosine 5'-phosphate. IMP + NAD+ + H2O <=> Xanthosine 5'-phosphate + NADH + H+ (R01130, EC 1.1.1.205). Catalysed by IMP dehydrogenase: guaB (P8627_00780).
(2) Xanthosine 5'-phosphate => GMP. ATP + Xanthosine 5'-phosphate + Ammonia <=> AMP + Diphosphate + GMP (R01230, EC 6.3.5.2). Catalysed by GMP synthase (glutamine-hydrolysing): guaA (P8627_16025). Alternatively: ATP + Xanthosine 5'-phosphate + L-Glutamine + H2O <=> AMP + Diphosphate + GMP + L-Glutamate (R01231, EC 6.3.5.2). Catalysed by GMP synthase (glutamine-hydrolysing): guaA.
(3) GMP <=> GDP. ATP + GMP <=> ADP + GDP (R00332, EC 2.7.4.8). Catalysed by guanylate kinase: gmk (P8627_00635).
(4) GDP <=> GTP. ATP + GDP <=> ADP + GTP (R00330, EC 2.7.4.6). Catalysed by nucleoside-diphosphate kinase: ndk (P8627_01695).

Adenine ribonucleotide biosynthesis, IMP => ADP,ATP (module M00049, complete in this genome):
(1) IMP => N6-(1,2-Dicarboxyethyl)-AMP. Reaction R01135.
(2) N6-(1,2-Dicarboxyethyl)-AMP => AMP. N6-(1,2-Dicarboxyethyl)-AMP <=> Fumarate + AMP (R01083, EC 4.3.2.2). Catalysed by adenylosuccinate lyase: purB (P8627_01785).
(3) AMP <=> ADP. Reaction R00127 or R00333.
(4) ADP <=> ATP. ATP + NDP <=> ADP + Nucleoside triphosphate (R00331, EC 2.7.4.6). Catalysed by nucleoside-diphosphate kinase: ndk.

Pyrimidine deoxyribonucleotide biosynthesis, UDP => dTTP (module M00938, partly present):
(1) UDP <=> dUDP. Reaction R02018.
(2) dUDP <=> dUTP. ATP + dUDP <=> ADP + dUTP (R02331, EC 2.7.4.6). Catalysed by nucleoside-diphosphate kinase: ndk.
(3) dUTP => dUMP. dUTP + H2O <=> dUMP + Diphosphate (R02100, EC 3.6.1.23). Catalysed by dUTP diphosphatase: dut (P8627_07090).
(4) dUMP => dTMP. 5,10-Methylenetetrahydrofolate + dUMP + NADPH + H+ <=> Tetrahydrofolate + dTMP + NADP+ (R06613, EC 2.1.1.148). Catalysed by thymidylate synthase (FAD): thyX (P8627_05665).
(5) dTMP => dTDP. ATP + dTMP <=> ADP + dTDP (R02094, EC 2.7.4.9). Catalysed by dTMP kinase: tmk (P8627_15445).
(6) dTDP <=> dTTP. ATP + dTDP <=> ADP + dTTP (R02093, EC 2.7.4.6). Catalysed by nucleoside-diphosphate kinase: ndk.

Adenine ribonucleotide degradation, AMP => Urate (module M00958, partly present):
(1) AMP => IMP. Reaction R00181.
(2) IMP => Inosine. IMP + H2O <=> Inosine + Orthophosphate (R01126, EC 3.1.3.5). Catalysed by 5'/3'-nucleotidase: surE (P8627_15000).
(3) From the substrate of step 1: AMP => Adenosine. AMP + H2O <=> Adenosine + Orthophosphate (R00183, EC 3.1.3.5). Catalysed by 5'/3'-nucleotidase: surE.
(4) Adenosine => Inosine. Adenosine + H2O <=> Inosine + Ammonia (R01560, EC 3.5.4.4). Catalysed by adenosine deaminase: P8627_14165; purine-nucleoside/S-methyl-5'-thioadenosine phosphorylase / adenosine deaminase: pgeF (P8627_11265).
(5) Inosine <=> Hypoxanthine. Inosine + Orthophosphate <=> Hypoxanthine + alpha-D-Ribose 1-phosphate (R01863, EC 2.4.2.1). Catalysed by purine-nucleoside phosphorylase: deoD (P8627_07340); purine-nucleoside/S-methyl-5'-thioadenosine phosphorylase / adenosine deaminase: pgeF.
(6) Hypoxanthine => Xanthine. Hypoxanthine + NAD+ + H2O <=> Xanthine + NADH + H+ (R01768, EC 1.17.1.4). Catalysed by xanthine dehydrogenase YagS FAD-binding subunit: P8627_00235.
(7) Xanthine => Urate. Xanthine + NAD+ + H2O <=> Urate + NADH + H+ (R02103, EC 1.17.1.4). Catalysed by xanthine dehydrogenase YagS FAD-binding subunit: P8627_00235.

Deoxyribonucleotide biosynthesis, ADP/GDP/CDP/UDP => dATP/dGTP/dCTP/dUTP (module M00053, partly present):
(1) ADP => dADP. Reaction R02017.
(2) dADP <=> dATP. ATP + dADP <=> ADP + dATP (R01137, EC 2.7.4.6). Catalysed by nucleoside-diphosphate kinase: ndk.
(3) New starting compound: GDP => dGDP. Reaction R02019.
(4) dGDP <=> dGTP. ATP + dGDP <=> ADP + dGTP (R01857, EC 2.7.4.6). Catalysed by nucleoside-diphosphate kinase: ndk.
(5) New starting compound: CDP => dCDP. Reaction R02024.
(6) dCDP <=> dCTP. ATP + dCDP <=> ADP + dCTP (R02326, EC 2.7.4.6). Catalysed by nucleoside-diphosphate kinase: ndk.
(7) New starting compound: UDP <=> dUDP. Reaction R02018.
(8) dUDP <=> dUTP. Reaction R02331 (ndk), as in step 2 of module M00938.

Pyrimidine ribonucleotide biosynthesis, UMP => UDP/UTP,CDP/CTP (module M00052, partly present):
(1) UMP <=> UDP. ATP + UMP <=> ADP + UDP (R00158, EC 2.7.4.22). Catalysed by uridylate kinase: pyrH (P8627_00360).
(2) UDP <=> UTP. ATP + UDP <=> ADP + UTP (R00156, EC 2.7.4.6). Catalysed by nucleoside-diphosphate kinase: ndk.
(3) UTP => CTP. Reaction R00571 or R00573.
(4) CTP <=> CDP. ATP + CDP <=> ADP + CTP (R00570, EC 2.7.4.6). Catalysed by nucleoside-diphosphate kinase: ndk.

Guanine ribonucleotide degradation, GMP => Urate (module M00959, partly present):
(1) GMP => Guanosine. GMP + H2O <=> Guanosine + Orthophosphate (R01227, EC 3.1.3.5). Catalysed by 5'/3'-nucleotidase: surE.
(2) Guanosine <=> Guanine. Guanosine + Orthophosphate <=> Guanine + alpha-D-Ribose 1-phosphate (R02147, EC 2.4.2.1). Catalysed by purine-nucleoside phosphorylase: deoD; purine-nucleoside/S-methyl-5'-thioadenosine phosphorylase / adenosine deaminase: pgeF.
(3) Guanine => Xanthine. Guanine + H2O <=> Xanthine + Ammonia (R01676, EC 3.5.4.3). Catalysed by guanine deaminase: guaD (P8627_01805).
(4) Xanthine => Urate. Reaction R02103 (P8627_00235), as in step 7 of module M00958.

Further reactions:
  Hypoxanthine => IMP. IMP + Diphosphate <=> Hypoxanthine + 5-Phospho-alpha-D-ribose 1-diphosphate (R01132, EC 2.4.2.8). Catalysed by hypoxanthine phosphoribosyltransferase: hpt (P8627_16905).
  dGTP => Deoxyguanosine. dGTP + H2O <=> Deoxyguanosine + Triphosphate (R01856, EC 3.1.5.1). Catalysed by dGTPase: P8627_01670.
  dGMP => Deoxyguanosine. dGMP + H2O <=> Deoxyguanosine + Orthophosphate (R01968, EC 3.1.3.5, 3.1.3.89). Catalysed by 5'/3'-nucleotidase: surE; 5'-nucleotidase: P8627_10460.
  Deoxyguanosine <=> Guanine. Deoxyguanosine + Orthophosphate <=> Guanine + 2-Deoxy-D-ribose 1-phosphate (R01969, EC 2.4.2.1). Catalysed by purine-nucleoside phosphorylase: deoD.
  Guanine => GMP. GMP + Diphosphate <=> Guanine + 5-Phospho-alpha-D-ribose 1-diphosphate (R01229, EC 2.4.2.22, 2.4.2.8). Catalysed by hypoxanthine phosphoribosyltransferase: hpt; xanthine phosphoribosyltransferase: gpt (P8627_00440).
  dGMP <=> dGDP. ATP + dGMP <=> ADP + dGDP (R02090, EC 2.7.4.8). Catalysed by guanylate kinase: gmk.
  Cytosine => Uracil. Cytosine + H2O <=> Uracil + Ammonia (R00974, EC 3.5.4.1). Catalysed by cytosine/creatinine deaminase: P8627_09200.
  Uracil => UMP. UMP + Diphosphate <=> Uracil + 5-Phospho-alpha-D-ribose 1-diphosphate (R00966, EC 2.4.2.9). Catalysed by uracil phosphoribosyltransferase: upp (P8627_14170).
  UMP => Uridine. UMP + H2O <=> Uridine + Orthophosphate (R00963, EC 3.1.3.5). Catalysed by 5'/3'-nucleotidase: surE.
  CMP => Cytidine. CMP + H2O <=> Cytidine + Orthophosphate (R00511, EC 3.1.3.5). Catalysed by 5'/3'-nucleotidase: surE.
  dUMP => dUDP. ATP + dUMP <=> ADP + dUDP (R02098, EC 2.7.4.9). Catalysed by dTMP kinase: tmk.
  dUMP => Deoxyuridine. dUMP + H2O <=> Deoxyuridine + Orthophosphate (R02102, EC 3.1.3.5, 3.1.3.89). Catalysed by 5'/3'-nucleotidase: surE; 5'-nucleotidase: P8627_10460.
  dCMP => Deoxycytidine. dCMP + H2O <=> Deoxycytidine + Orthophosphate (R01664, EC 3.1.3.5, 3.1.3.89). Catalysed by 5'/3'-nucleotidase: surE; 5'-nucleotidase: P8627_10460.
  dTMP => Thymidine. dTMP + H2O <=> Thymidine + Orthophosphate (R01569, EC 3.1.3.5, 3.1.3.89). Catalysed by 5'/3'-nucleotidase: surE; 5'-nucleotidase: P8627_10460.
  dTTP => dTMP. dTTP + H2O <=> dTMP + Diphosphate (R11323, EC 3.6.1.9, 3.6.1.-). Catalysed by nucleoside triphosphate diphosphatase: mazG (P8627_15895); nucleoside triphosphate pyrophosphatase: P8627_13300.
  Adenosine <=> Adenine. Adenosine + Orthophosphate <=> Adenine + alpha-D-Ribose 1-phosphate (R01561, EC 2.4.2.1). Catalysed by purine-nucleoside phosphorylase: deoD; purine-nucleoside/S-methyl-5'-thioadenosine phosphorylase / adenosine deaminase: pgeF.
  Xanthine => Xanthosine 5'-phosphate. Xanthosine 5'-phosphate + Diphosphate <=> Xanthine + 5-Phospho-alpha-D-ribose 1-diphosphate (R02142, EC 2.4.2.22, 2.4.2.8). Catalysed by hypoxanthine phosphoribosyltransferase: hpt; xanthine phosphoribosyltransferase: gpt.
  Xanthosine 5'-phosphate => Xanthosine. Xanthosine 5'-phosphate + H2O <=> Xanthosine + Orthophosphate (R02719, EC 3.1.3.5). Catalysed by 5'/3'-nucleotidase: surE.
  Xanthosine <=> Xanthine. Xanthosine + Orthophosphate <=> Xanthine + alpha-D-Ribose 1-phosphate (R02297, EC 2.4.2.1). Catalysed by purine-nucleoside phosphorylase: deoD.
  ATP => AMP. ATP + H2O <=> AMP + Diphosphate (R00087, EC 3.6.1.9). Catalysed by nucleoside triphosphate diphosphatase: mazG.
  GTP => GMP. GTP + H2O <=> GMP + Diphosphate (R00426, EC 3.6.1.9). Catalysed by nucleoside triphosphate diphosphatase: mazG.
  UTP => UMP. UTP + H2O <=> UMP + Diphosphate (R00662, EC 3.6.1.9, 3.6.1.-). Catalysed by nucleoside triphosphate diphosphatase: mazG; nucleoside triphosphate pyrophosphatase: P8627_13300.
  CTP => CMP. CTP + H2O <=> CMP + Diphosphate (R00515, EC 3.6.1.9, 3.6.1.-). Catalysed by nucleoside triphosphate diphosphatase: mazG; nucleoside triphosphate pyrophosphatase: P8627_13300.
  XTP => Xanthosine 5'-phosphate. XTP + H2O <=> Xanthosine 5'-phosphate + Diphosphate (R02720, EC 3.6.1.66). Catalysed by XTP/dITP diphosphohydrolase: rdgB (P8627_08560).
  dIDP <=> dITP. ATP + dIDP <=> ADP + dITP (R03530, EC 2.7.4.6). Catalysed by nucleoside-diphosphate kinase: ndk.
  dITP => 2'-Deoxyinosine 5'-phosphate. dITP + H2O <=> 2'-Deoxyinosine 5'-phosphate + Diphosphate (R03531, EC 3.6.1.66). Catalysed by XTP/dITP diphosphohydrolase: rdgB.
  2'-Deoxyinosine 5'-phosphate => Deoxyinosine. 2'-Deoxyinosine 5'-phosphate + H2O <=> Deoxyinosine + Orthophosphate (R12958, EC 3.1.3.5, 3.1.3.89). Catalysed by 5'/3'-nucleotidase: surE; 5'-nucleotidase: P8627_10460.
  Deoxyinosine <=> Hypoxanthine. Deoxyinosine + Orthophosphate <=> Hypoxanthine + 2-Deoxy-D-ribose 1-phosphate (R02748, EC 2.4.2.1). Catalysed by purine-nucleoside phosphorylase: deoD.
  IDP <=> ITP. ATP + IDP <=> ADP + ITP (R00722, EC 2.7.4.6). Catalysed by nucleoside-diphosphate kinase: ndk.
  dAMP => Deoxyadenosine. dAMP + H2O <=> Deoxyadenosine + Orthophosphate (R02088, EC 3.1.3.5, 3.1.3.89). Catalysed by 5'/3'-nucleotidase: surE; 5'-nucleotidase: P8627_10460.
  Deoxyadenosine => Deoxyinosine. Deoxyadenosine + H2O <=> Deoxyinosine + Ammonia (R02556, EC 3.5.4.4). Catalysed by adenosine deaminase: P8627_14165.
  Deoxyadenosine <=> Adenine. Deoxyadenosine + Orthophosphate <=> Adenine + 2-Deoxy-D-ribose 1-phosphate (R02557, EC 2.4.2.1). Catalysed by purine-nucleoside phosphorylase: deoD.

Modules complete in this genome:
  Adenine ribonucleotide biosynthesis, IMP => ADP,ATP (M00049)
  Guanine ribonucleotide biosynthesis, IMP => GDP,GTP (M00050)
